1502.338 (emmamglass/PATHGENN): Terpenoid backbone biosynthesis
Organism: Clostridium perfringens
13 reactions and 12 genes.
The model file names no subsystems; reactions are grouped by the subsystem or pathway that their identifiers have in BiGG, VMH, KEGG or MetaCyc, so a group may be only a fragment of its pathway.
The model names genes by KEGG entries, such as cpe:CPE1694. These are probably homologs, not this organism's own genes.

1. 1-Deoxy-D-xylulose-5-phosphate isomeroreductase (rxn19646_c), EC 1.1.1.267
   2-C-methyl-D-erythritol4-phosphate + NADP ⇌ 1-deoxy-D-xylulose5-phosphate + NADPH + H+  (cytosol)
   Genes: cpe:CPE1694

2. CTP: 2-C-Methyl-D-erythritol 4-phosphate cytidylyltransferase (rxn03907_c), EC 2.7.7.60
   2-C-methyl-D-erythritol4-phosphate + CTP → 4--cytidine5-diphospho-2-C-methyl-D-erythritol + PPi  (cytosol)

3. Cdp-Me Kinase (rxn27525_c), EC 2.7.1.148
   4--cytidine5-diphospho-2-C-methyl-D-erythritol + ATP ⇌ ADP + H+ + 2-phospho-4--cytidine5-diphospho-2-C-methyl-D-erythritol  (cytosol)
   Genes: cpf:CPF_2476

4. 2-Phospho-4-(Cytidine 5'-Diphospho)-2-C-Methyl-D-Erythritol Cmp-Lyase (Cyclizing) (rxn03910_c), EC 4.6.1.12
   2-phospho-4--cytidine5-diphospho-2-C-methyl-D-erythritol → 2-C-methyl-D-erythritol2-4-cyclodiphosphate + CMP  (cytosol)

5. 2-C-methyl-D-erythritol 2,4-cyclodiphosphate synthase (rxn28646_c), EC 4.6.1.12
   2-C-methyl-D-erythritol2-4-cyclodiphosphate + CMP → 2-phospho-4--cytidine5-diphospho-2-C-methyl-D-erythritol  (cytosol)
   Genes: cpe:CPE2316

6. (E)-4-hydroxy-3-methylbut-2-en-1-yl-diphosphate:oxidized ferredoxin (rxn32619_c), EC 1.17.7.1
   2 H+ + 2-C-methyl-D-erythritol2-4-cyclodiphosphate + 2 Reducedferredoxin ⇌ H2O + 1-Hydroxy-2-methyl-2-butenyl 4-diphosphate + 2 Oxidizedferredoxin  (cytosol)
   Genes: cpf:CPF_1946

7. (E)-4-hydroxy-3-methylbut-2-en-1-yl diphosphate reductase (rxn26481_c), EC 1.17.1.2
   1-Hydroxy-2-methyl-2-butenyl 4-diphosphate + NADH + H+ → H2O + NAD + DMAPP  (cytosol)
   Genes: cpf:CPF_1341 or piv:NCTC13079_00754 or sth:STH1670

8. (2E,6E)-farnesyl diphosphate synthetase (rxn38135_c), EC 2.5.1.1
   DMAPP + Isopentenyldiphosphate → PPi + H+ + Geranyldiphosphate  (cytosol)
   Genes: cpf:CPF_2074

9. (2E,6E)-farnesyl diphosphate synthase (rxn38104_c), EC 2.5.1.10
   Isopentenyldiphosphate + Geranyldiphosphate → PPi + Farnesyldiphosphate + H+  (cytosol)
   Genes: cpf:CPF_2074

10. Trans,Trans-Farnesyl-Diphosphate:Isopentenyl-Diphosphate Farnesyltranstransferase (rxn38099_c), EC 2.5.1.29
   Isopentenyldiphosphate + Farnesyldiphosphate → Geranylgeranyl diphosphate + PPi + H+  (cytosol)
   Genes: cpf:CPF_2074

11. Heppp Synthase (rxn29019_c), EC 2.5.1.30
   4 Isopentenyldiphosphate + Farnesyldiphosphate → all-trans-Heptaprenyl diphosphate + 4 PPi + 4 H+  (cytosol)
   Genes: cpe:CPE2224 or sth:STH903

12. (E)-4-hydroxy-3-methylbut-2-en-1-yl diphosphate reductase (rxn19956_c), EC 1.17.1.2
   NADPH + H+ + 1-Hydroxy-2-methyl-2-butenyl 4-diphosphate → H2O + NADP + Isopentenyldiphosphate  (cytosol)
   Genes: cpf:CPF_1341 or piv:NCTC13079_00754 or sth:STH1670

13. Di-Trans,Poly-Cis-Decaprenyl-Diphosphate:Isopentenyl-Diphosphate (rxn32376_c), EC 2.5.1.31
   trans,trans,cis-Geranylgeranyl diphosphate + 7 Isopentenyldiphosphate → Bactoprenyl diphosphate + 7 PPi + 7 H+  (cytosol)
   Genes: cpe:CPE1558 or cpe:CPE1696